Lactobacillus sp. wkB8 (Tjmoutinho/Lactobacillus): genome-scale metabolic model of Lactobacillus sp. wkB8
File 1545702.3.xml in the GitHub repository Tjmoutinho/Lactobacillus.

The model has 885 reactions, 972 metabolites and 422 genes. Metabolites by compartment: cytosol 874, extracellular 98.
The model file names no subsystems; reactions are grouped by the subsystem or pathway that their identifiers have in BiGG, VMH, KEGG or MetaCyc, so a group may be only a fragment of its pathway.

Subsystems (reactions, genes):
- Reactions with no subsystem: 255, 178
- Transport: 101, 74
- Exchange and demand reactions: 99, 0
- Purine metabolism: 33, 20
- Pyrimidine metabolism: 32, 27
- Porphyrin and chlorophyll metabolism: 17, 2
- Glycolysis / Gluconeogenesis: 16, 22
- Pentose phosphate pathway: 13, 21
- Amino sugar and nucleotide sugar metabolism: 12, 9
- Galactose metabolism: 11, 15
- Arginine and proline metabolism: 11, 9
- Fatty acid biosynthesis: 10, 4
- Terpenoid backbone biosynthesis: 9, 9
- Riboflavin metabolism: 9, 5
- Glycerophospholipid metabolism: 9, 8
- Alanine, aspartate and glutamate metabolism: 8, 8
- Pentose and glucuronate interconversions: 8, 8
- Thiamine metabolism: 8, 8
- One carbon pool by folate: 8, 5
- Peptidoglycan biosynthesis: 7, 4
- Lysine biosynthesis: 7, 4
- Glycine, serine and threonine metabolism: 7, 8
- Pyruvate metabolism: 7, 9
- Fructose and mannose metabolism: 7, 10
- Naphthalene degradation: 7, 2
- Ubiquinone and other terpenoid-quinone biosynthesis: 7, 2
- Nicotinate and nicotinamide metabolism: 7, 6
- Starch and sucrose metabolism: 6, 5
- Propanoate metabolism: 6, 6
- Fatty acid elongation: 6, 1
- Pantothenate and CoA biosynthesis: 6, 4
- Anthocyanin biosynthesis: 6, 1
- Glyoxylate and dicarboxylate metabolism: 5, 5
- Sphingolipid metabolism: 4, 3
- Primary bile acid biosynthesis: 4, 1
- Cysteine and methionine metabolism: 4, 4
- Vitamin B6 metabolism: 4, 3
- Atrazine degradation: 4, 2
- Retinol metabolism: 4, 2
- Valine, leucine and isoleucine degradation: 4, 2
- Phenylalanine, tyrosine and tryptophan biosynthesis: 4, 3
- Taurine and hypotaurine metabolism: 3, 4
- Geraniol degradation: 3, 1
- Carbon fixation in photosynthetic organisms: 3, 6
- Drug metabolism - cytochrome P450: 3, 1
- Glutathione metabolism: 3, 3
- D-Glutamine and D-glutamate metabolism: 3, 3
- Limonene and pinene degradation: 2, 1
- Methane metabolism: 2, 4
- Fatty Acid Degradation: 2, 2
- Histidine metabolism: 2, 2
- Ether lipid metabolism: 2, 1
- Polycyclic aromatic hydrocarbon degradation: 2, 1
- Lysine degradation: 2, 1
- Chloroalkane and chloroalkene degradation: 2, 1
- Streptomycin biosynthesis: 2, 3
- Tryptophan metabolism: 2, 1
- D-Alanine metabolism: 2, 2
- Carotenoid biosynthesis: 2, 2
- Glycerolipid metabolism: 2, 3
- Glycosphingolipid biosynthesis - ganglio series: 2, 2
- Benzoate degradation: 2, 2
- Tyrosine metabolism: 2, 2
- Folate biosynthesis: 2, 1
- glycine betaine biosynthesis IV (from glycine): 2, 0
- (aminomethyl)phosphonate degradation: 1, 1
- beta-Alanine metabolism: 1, 1
- Phosphonate and phosphinate metabolism: 1, 1
- 2-deoxy-D-glucose 6-phosphate degradation: 1, 1
- pyruvate fermentation to opines: 1, 1
- poly(ribitol phosphate) wall teichoic acid biosynthesis I (B. subtilis): 1, 1
- fructan biosynthesis: 1, 1
- glycerol degradation I: 1, 2
- citrate lyase activation: 1, 1
- Clavulanic acid biosynthesis: 1, 1
- Synthesis and degradation of ketone bodies: 1, 1
- Flavone and flavonol biosynthesis: 1, 1
- Butanoate metabolism: 1, 2
- rubber biosynthesis: 1, 1
- Nitrogen metabolism: 1, 1
- sophoraflavanone G biosynthesis: 1, 1
- galactitol degradation: 1, 2
- glycerol degradation V: 1, 3
- heterolactic fermentation: 1, 1
- ATP biosynthesis: 1, 5
- Citrate cycle (TCA cycle): 1, 1
- Lipopolysaccharide biosynthesis: 1, 1
- superpathway of methylglyoxal degradation: 1, 2
- aerobic respiration I (cytochrome c): 1, 1
- lactose degradation II: 1, 1
- Cyanoamino acid metabolism: 1, 1
- ophiobolin F biosynthesis: 1, 1
- Metabolism of xenobiotics by cytochrome P450: 1, 1
- Ascorbate and aldarate metabolism: 1, 1
- vicianin bioactivation: 1, 1
- L-lysine biosynthesis V: 1, 1
- Drug metabolism - other enzymes: 1, 1
- C5-Branched dibasic acid metabolism: 1, 1
- sedoheptulose bisphosphate bypass: 1, 3
- pentose phosphate pathway (oxidative branch) I: 1, 1
- L-leucine degradation I: 1, 0
- L-isoleucine degradation I: 1, 0
- superpathway of chorismate metabolism: 1, 0
- enterobacterial common antigen biosynthesis: 1, 0

Biomass reaction GramPositiveBiomass auto biomass: 41.2914 ATP + 0.00793966 NAD + 0.00793966 NADP + 0.00793966 CoA + 0.00793966 FAD + 0.00793966 Pyridoxal phosphate + 0.00793966 S-Adenosyl-L-methionine + 0.261005 L-Glutamate + 0.00793966 Heme + 0.00793966 Mn2+ + 0.409331 Glycine + 0.00793966 Zn2+ + 0.267561 L-Alanine + 0.0424026 GTP + 0.323695 L-Lysine + 0.148326 L-Aspartate + 0.00793966 GSH + 0.00793966 Sulfate + 0.193398 L-Arginine + 0.0261242 CTP + 0.261005 L-Glutamine + 0.216753 L-Serine + 0.00793966 TPP + 0.00793966 Cu2+ + 0.113498 L-Methionine + 0.0282247 UTP + 0.00793966 Ca2+ + 0.0544956 L-Tryptophan + 0.176189 L-Phenylalanine + 41.257 H+ + 0.11104 L-Tyrosine + 0.056954 L-Cysteine + 0.00793966 Tetrahydrofolate + 0.00793966 Cl- + 0.34746 L-Leucine + 0.0170105 dATP + 0.00793966 Putrescine + 0.0819482 L-Histidine + 0.161028 L-Proline + 0.148326 L-Asparagine + 0.00793966 Co2+ + 0.307716 L-Valine + 0.186842 L-Threonine + 0.00793966 Calomide + 0.00793966 10-Formyltetrahydrofolate + 0.00793966 K+ + 0.00793966 Riboflavin + 0.00986657 dGTP + 0.00793966 Mg + 0.00793966 Spermidine + 0.270429 L-Isoleucine + 0.00793966 5-Methyltetrahydrofolate + 0.00986657 dCTP + 0.0170105 TTP + 0.00793966 Siroheme + 0.00180606 Bactoprenyl diphosphate + 0.00793966 Fe2+ + 0.00793966 fe3 + 0.00180606 tcam + 0.00793966 ACP + 0.00793966 2-Demethylmenaquinone 8 + 0.00793966 Menaquinone 8 + 0.00858713 phosphatidylethanolamine dioctadecanoyl + 0.00858713 Phosphatidylglycerol dioctadecanoyl + 0.00793966 Ubiquinone-8 + 0.00180606 Peptidoglycan polymer (n subunits) + 0.00180606 glycerol teichoic acid (n=45), linked, unsubstituted + 0.00180606 glycerol teichoic acid (n=45), linked, D-ala substituted + 0.00180606 glycerol teichoic acid (n=45), linked, glucose substituted + 0.00858713 Diisoheptadecanoylphosphatidylethanolamine + 0.00858713 Dianteisoheptadecanoylphosphatidylethanolamine + 0.00858713 Diisoheptadecanoylphosphatidylglycerol + 0.00858713 Dianteisoheptadecanoylphosphatidylglycerol + 0.00180606 Stearoyllipoteichoic acid (n=24), linked, unsubstituted + 0.00180606 Isoheptadecanoyllipoteichoic acid (n=24), linked, unsubstituted + 0.00180606 Anteisoheptadecanoyllipoteichoic acid (n=24), linked, unsubstituted + 0.00180606 Stearoyllipoteichoic acid (n=24), linked, glucose substituted + 0.00180606 Isoheptadecanoyllipoteichoic acid (n=24), linked, glucose substituted + 0.00180606 Anteisoheptadecanoyllipoteichoic acid (n=24), linked, glucose substituted + 0.00180606 Stearoyllipoteichoic acid (n=24), linked, N-acetyl-D-glucosamine + 0.00180606 Isoheptadecanoyllipoteichoic acid (n=24), linked, N-acetyl-D-glucosamine + 0.00180606 Anteisoheptadecanoyllipoteichoic acid (n=24), linked, N-acetyl-D-glucosamine + 0.00180606 Stearoyllipoteichoic acid (n=24), linked, D-alanine substituted + 0.00180606 Isoheptadecanoyllipoteichoic acid (n=24), linked, D-alanine substituted + 0.00180606 Anteisoheptadecanoyllipoteichoic acid (n=24), linked, D-alanine substituted + 0.00858713 Stearoylcardiolipin (B. subtilis) + 0.00858713 Isoheptadecanoylcardiolipin (B. subtilis) + 0.00858713 Anteisoheptadecanoylcardiolipin (B. subtilis) + Protein biosynthesis + DNA replication + RNA transcription => 45.354 H2O + 41.257 ADP + 41.2491 Phosphate + 0.1849 PPi + 0.00793966 Dimethylbenzimidazole + 0.00793966 Cobinamide + Biomass + 0.00793966 apo-ACP + 0.00722423 Peptidoglycan polymer (n-1 subunits)